# Metabolic pathways - Parastagonospora nodorum (part 1 of 10)
KEGG pathway pno01100
Organism: Parastagonospora nodorum (Eukaryotes > Fungi > Ascomycetes > Dothideomycetes)
The steps and any description are KEGG's general ones. This genome's genes are matched to them by orthology.
Class: Pathway map

[Fatty acid biosynthesis, elongation (module M00083, complete in this genome)]
(1) Acetyl-[acyl-carrier protein] + Malonyl-[acyl-carrier protein] <=> Acetoacetyl-[acp]. Acetyl-[acyl-carrier protein] + Malonyl-[acyl-carrier protein] <=> Acetoacetyl-[acp] + CO2 + Acyl-carrier protein (R04355, EC 2.3.1.86). Catalysed by fatty acid synthase subunit alpha, fungi type: SNOG_01107, SNOG_02166, SNOG_09089.
(2) Acetoacetyl-[acp] <=> (3R)-3-Hydroxybutanoyl-[acyl-carrier protein]. (3R)-3-Hydroxybutanoyl-[acyl-carrier protein] + NADP+ <=> Acetoacetyl-[acp] + NADPH + H+ (R04533, EC 1.1.1.100, 2.3.1.86). Catalysed by 3-oxoacyl-[acyl-carrier protein] reductase: SNOG_08277, SNOG_08357, SNOG_08659, SNOG_10659, SNOG_12261; fatty acid synthase subunit alpha, fungi type: SNOG_01107, SNOG_02166, SNOG_09089.
(3) (3R)-3-Hydroxybutanoyl-[acyl-carrier protein] <=> But-2-enoyl-[acyl-carrier protein]. (3R)-3-Hydroxybutanoyl-[acyl-carrier protein] <=> But-2-enoyl-[acyl-carrier protein] + H2O (R04428, EC 2.3.1.86). Catalysed by fatty acid synthase subunit beta, fungi type: SNOG_01108, SNOG_02167, SNOG_09091.
(4) But-2-enoyl-[acyl-carrier protein] <=> Butyryl-[acp]. Butyryl-[acp] + NADP+ <=> But-2-enoyl-[acyl-carrier protein] + NADPH + H+ (R04430, EC 2.3.1.86, 1.3.1.-). Catalysed by fatty acid synthase subunit beta, fungi type: SNOG_01108, SNOG_02167, SNOG_09091; mitochondrial enoyl-[acyl-carrier protein] reductase / trans-2-enoyl-CoA reductase: SNOG_02540.
(5) Butyryl-[acp] + Malonyl-[acyl-carrier protein] <=> 3-Oxohexanoyl-[acp]. Butyryl-[acp] + Malonyl-[acyl-carrier protein] <=> 3-Oxohexanoyl-[acp] + CO2 + Acyl-carrier protein (R04952, EC 2.3.1.86). Catalysed by fatty acid synthase subunit alpha, fungi type: SNOG_01107, SNOG_02166, SNOG_09089.
(6) 3-Oxohexanoyl-[acp] <=> (3R)-3-Hydroxyhexanoyl-[acyl-carrier protein]. (3R)-3-Hydroxyhexanoyl-[acyl-carrier protein] + NADP+ <=> 3-Oxohexanoyl-[acp] + NADPH + H+ (R04953, EC 1.1.1.100, 2.3.1.86). Catalysed by 3-oxoacyl-[acyl-carrier protein] reductase: SNOG_08277, SNOG_08357, SNOG_08659, SNOG_10659, SNOG_12261; fatty acid synthase subunit alpha, fungi type: SNOG_01107, SNOG_02166, SNOG_09089.
(7) (3R)-3-Hydroxyhexanoyl-[acyl-carrier protein] <=> trans-Hex-2-enoyl-[acp]. (3R)-3-Hydroxyhexanoyl-[acyl-carrier protein] <=> trans-Hex-2-enoyl-[acp] + H2O (R04954, EC 2.3.1.86). Catalysed by fatty acid synthase subunit beta, fungi type: SNOG_01108, SNOG_02167, SNOG_09091.
(8) trans-Hex-2-enoyl-[acp] <=> Hexanoyl-[acp]. Hexanoyl-[acp] + NADP+ <=> trans-Hex-2-enoyl-[acp] + NADPH + H+ (R04956, EC 2.3.1.86, 1.3.1.-). Catalysed by fatty acid synthase subunit beta, fungi type: SNOG_01108, SNOG_02167, SNOG_09091; mitochondrial enoyl-[acyl-carrier protein] reductase / trans-2-enoyl-CoA reductase: SNOG_02540.
(9) Hexanoyl-[acp] + Malonyl-[acyl-carrier protein] <=> 3-Oxooctanoyl-[acp]. Hexanoyl-[acp] + Malonyl-[acyl-carrier protein] <=> 3-Oxooctanoyl-[acp] + CO2 + Acyl-carrier protein (R04957, EC 2.3.1.86). Catalysed by fatty acid synthase subunit alpha, fungi type: SNOG_01107, SNOG_02166, SNOG_09089.
(10) 3-Oxooctanoyl-[acp] <=> (3R)-3-Hydroxyoctanoyl-[acyl-carrier protein]. (3R)-3-Hydroxyoctanoyl-[acyl-carrier protein] + NADP+ <=> 3-Oxooctanoyl-[acp] + NADPH + H+ (R04536, EC 1.1.1.100, 2.3.1.86). Catalysed by 3-oxoacyl-[acyl-carrier protein] reductase: SNOG_08277, SNOG_08357, SNOG_08659, SNOG_10659, SNOG_12261; fatty acid synthase subunit alpha, fungi type: SNOG_01107, SNOG_02166, SNOG_09089.
(11) (3R)-3-Hydroxyoctanoyl-[acyl-carrier protein] <=> trans-Oct-2-enoyl-[acp]. (3R)-3-Hydroxyoctanoyl-[acyl-carrier protein] <=> trans-Oct-2-enoyl-[acp] + H2O (R04537, EC 2.3.1.86). Catalysed by fatty acid synthase subunit beta, fungi type: SNOG_01108, SNOG_02167, SNOG_09091.
(12) trans-Oct-2-enoyl-[acp] <=> Octanoyl-[acp]. Octanoyl-[acp] + NADP+ <=> trans-Oct-2-enoyl-[acp] + NADPH + H+ (R04959, EC 2.3.1.86, 1.3.1.-). Catalysed by fatty acid synthase subunit beta, fungi type: SNOG_01108, SNOG_02167, SNOG_09091; mitochondrial enoyl-[acyl-carrier protein] reductase / trans-2-enoyl-CoA reductase: SNOG_02540.
(13) Octanoyl-[acp] + Malonyl-[acyl-carrier protein] <=> 3-Oxodecanoyl-[acp]. Octanoyl-[acp] + Malonyl-[acyl-carrier protein] <=> 3-Oxodecanoyl-[acp] + CO2 + Acyl-carrier protein (R04960, EC 2.3.1.86). Catalysed by fatty acid synthase subunit alpha, fungi type: SNOG_01107, SNOG_02166, SNOG_09089.
(14) 3-Oxodecanoyl-[acp] <=> (3R)-3-Hydroxydecanoyl-[acyl-carrier protein]. (3R)-3-Hydroxydecanoyl-[acyl-carrier protein] + NADP+ <=> 3-Oxodecanoyl-[acp] + NADPH (R04534, EC 1.1.1.100, 2.3.1.86). Catalysed by 3-oxoacyl-[acyl-carrier protein] reductase: SNOG_08277, SNOG_08357, SNOG_08659, SNOG_10659, SNOG_12261; fatty acid synthase subunit alpha, fungi type: SNOG_01107, SNOG_02166, SNOG_09089.
(15) (3R)-3-Hydroxydecanoyl-[acyl-carrier protein] <=> trans-Dec-2-enoyl-[acp]. (3R)-3-Hydroxydecanoyl-[acyl-carrier protein] <=> trans-Dec-2-enoyl-[acp] + H2O (R04535, EC 2.3.1.86). Catalysed by fatty acid synthase subunit beta, fungi type: SNOG_01108, SNOG_02167, SNOG_09091.
(16) trans-Dec-2-enoyl-[acp] <=> Decanoyl-[acp]. Decanoyl-[acp] + NADP+ <=> trans-Dec-2-enoyl-[acp] + NADPH + H+ (R04962, EC 2.3.1.86, 1.3.1.-). Catalysed by fatty acid synthase subunit beta, fungi type: SNOG_01108, SNOG_02167, SNOG_09091; mitochondrial enoyl-[acyl-carrier protein] reductase / trans-2-enoyl-CoA reductase: SNOG_02540.
(17) Decanoyl-[acp] + Malonyl-[acyl-carrier protein] <=> 3-Oxododecanoyl-[acp]. Decanoyl-[acp] + Malonyl-[acyl-carrier protein] <=> 3-Oxododecanoyl-[acp] + CO2 + Acyl-carrier protein (R04963, EC 2.3.1.86). Catalysed by fatty acid synthase subunit alpha, fungi type: SNOG_01107, SNOG_02166, SNOG_09089.
(18) 3-Oxododecanoyl-[acp] <=> (3R)-3-Hydroxydodecanoyl-[acyl-carrier protein]. (3R)-3-Hydroxydodecanoyl-[acyl-carrier protein] + NADP+ <=> 3-Oxododecanoyl-[acp] + NADPH + H+ (R04964, EC 1.1.1.100, 2.3.1.86). Catalysed by 3-oxoacyl-[acyl-carrier protein] reductase: SNOG_08277, SNOG_08357, SNOG_08659, SNOG_10659, SNOG_12261; fatty acid synthase subunit alpha, fungi type: SNOG_01107, SNOG_02166, SNOG_09089.
(19) (3R)-3-Hydroxydodecanoyl-[acyl-carrier protein] <=> trans-Dodec-2-enoyl-[acp]. (3R)-3-Hydroxydodecanoyl-[acyl-carrier protein] <=> trans-Dodec-2-enoyl-[acp] + H2O (R04965, EC 2.3.1.86). Catalysed by fatty acid synthase subunit beta, fungi type: SNOG_01108, SNOG_02167, SNOG_09091.
(20) trans-Dodec-2-enoyl-[acp] <=> Dodecanoyl-[acyl-carrier protein]. Dodecanoyl-[acyl-carrier protein] + NADP+ <=> trans-Dodec-2-enoyl-[acp] + NADPH + H+ (R04725, EC 2.3.1.86, 1.3.1.-). Catalysed by fatty acid synthase subunit beta, fungi type: SNOG_01108, SNOG_02167, SNOG_09091; mitochondrial enoyl-[acyl-carrier protein] reductase / trans-2-enoyl-CoA reductase: SNOG_02540.
(21) Dodecanoyl-[acyl-carrier protein] + Malonyl-[acyl-carrier protein] <=> 3-Oxotetradecanoyl-[acp]. Dodecanoyl-[acyl-carrier protein] + Malonyl-[acyl-carrier protein] <=> 3-Oxotetradecanoyl-[acp] + CO2 + Acyl-carrier protein (R04726, EC 2.3.1.86). Catalysed by fatty acid synthase subunit alpha, fungi type: SNOG_01107, SNOG_02166, SNOG_09089.
(22) 3-Oxotetradecanoyl-[acp] <=> (3R)-3-Hydroxytetradecanoyl-[acyl-carrier protein]. (3R)-3-Hydroxytetradecanoyl-[acyl-carrier protein] + NADP+ <=> 3-Oxotetradecanoyl-[acp] + NADPH + H+ (R04566, EC 1.1.1.100, 2.3.1.86). Catalysed by 3-oxoacyl-[acyl-carrier protein] reductase: SNOG_08277, SNOG_08357, SNOG_08659, SNOG_10659, SNOG_12261; fatty acid synthase subunit alpha, fungi type: SNOG_01107, SNOG_02166, SNOG_09089.
(23) (3R)-3-Hydroxytetradecanoyl-[acyl-carrier protein] <=> trans-Tetradec-2-enoyl-[acp]. (3R)-3-Hydroxytetradecanoyl-[acyl-carrier protein] <=> trans-Tetradec-2-enoyl-[acp] + H2O (R04568, EC 2.3.1.86). Catalysed by fatty acid synthase subunit beta, fungi type: SNOG_01108, SNOG_02167, SNOG_09091.
(24) trans-Tetradec-2-enoyl-[acp] <=> Tetradecanoyl-[acp]. Tetradecanoyl-[acp] + NADP+ <=> trans-Tetradec-2-enoyl-[acp] + NADPH + H+ (R04967, EC 2.3.1.86, 1.3.1.-). Catalysed by fatty acid synthase subunit beta, fungi type: SNOG_01108, SNOG_02167, SNOG_09091; mitochondrial enoyl-[acyl-carrier protein] reductase / trans-2-enoyl-CoA reductase: SNOG_02540.
(25) Tetradecanoyl-[acp] + Malonyl-[acyl-carrier protein] <=> 3-Oxohexadecanoyl-[acp]. Tetradecanoyl-[acp] + Malonyl-[acyl-carrier protein] <=> 3-Oxohexadecanoyl-[acp] + CO2 + Acyl-carrier protein (R04968, EC 2.3.1.86). Catalysed by fatty acid synthase subunit alpha, fungi type: SNOG_01107, SNOG_02166, SNOG_09089.
(26) 3-Oxohexadecanoyl-[acp] <=> (3R)-3-Hydroxypalmitoyl-[acyl-carrier protein]. (3R)-3-Hydroxypalmitoyl-[acyl-carrier protein] + NADP+ <=> 3-Oxohexadecanoyl-[acp] + NADPH + H+ (R04543, EC 1.1.1.100, 2.3.1.86). Catalysed by 3-oxoacyl-[acyl-carrier protein] reductase: SNOG_08277, SNOG_08357, SNOG_08659, SNOG_10659, SNOG_12261; fatty acid synthase subunit alpha, fungi type: SNOG_01107, SNOG_02166, SNOG_09089.
(27) (3R)-3-Hydroxypalmitoyl-[acyl-carrier protein] <=> trans-Hexadec-2-enoyl-[acp]. (3R)-3-Hydroxypalmitoyl-[acyl-carrier protein] <=> trans-Hexadec-2-enoyl-[acp] + H2O (R04544, EC 2.3.1.86). Catalysed by fatty acid synthase subunit beta, fungi type: SNOG_01108, SNOG_02167, SNOG_09091.
(28) trans-Hexadec-2-enoyl-[acp] <=> Hexadecanoyl-[acp]. Hexadecanoyl-[acp] + NADP+ <=> trans-Hexadec-2-enoyl-[acp] + NADPH + H+ (R04970, EC 2.3.1.86, 1.3.1.-). Catalysed by fatty acid synthase subunit beta, fungi type: SNOG_01108, SNOG_02167, SNOG_09091; mitochondrial enoyl-[acyl-carrier protein] reductase / trans-2-enoyl-CoA reductase: SNOG_02540.

[N-glycan precursor biosynthesis (module M00055, complete in this genome)]
(1) Dolichyl phosphate <=> N-Acetyl-D-glucosaminyldiphosphodolichol. UDP-N-acetyl-alpha-D-glucosamine + Dolichyl phosphate <=> UMP + N-Acetyl-D-glucosaminyldiphosphodolichol (R05969, EC 2.7.8.15). Catalysed by UDP-N-acetylglucosamine--dolichyl-phosphate N-acetylglucosaminephosphotransferase: SNOG_13671.
(2) N-Acetyl-D-glucosaminyldiphosphodolichol <=> N,N'-Chitobiosyldiphosphodolichol. UDP-N-acetyl-D-glucosamine + N-Acetyl-D-glucosaminyldiphosphodolichol <=> UDP + N,N'-Chitobiosyldiphosphodolichol (R05970, EC 2.4.1.141). Catalysed by beta-1,4-N-acetylglucosaminyltransferase: SNOG_06619; beta-1,4-N-acetylglucosaminyltransferase: SNOG_04948.
(3) N,N'-Chitobiosyldiphosphodolichol <=> (GlcNAc)2 (Man)1 (PP-Dol)1. GDP-D-mannose + N,N'-Chitobiosyldiphosphodolichol <=> GDP + G00003 (R05972, EC 2.4.1.142). Catalysed by beta-1,4-mannosyltransferase: SNOG_09656.
(4) (GlcNAc)2 (Man)1 (PP-Dol)1 <=> (GlcNAc)2 (Man)2 (PP-Dol)1. GDP-D-mannose + G00003 <=> GDP + G00004 (R05973, EC 2.4.1.132). Catalysed by alpha-1,3/alpha-1,6-mannosyltransferase: SNOG_14088.
(5) (GlcNAc)2 (Man)2 (PP-Dol)1 <=> (GlcNAc)2 (Man)3 (PP-Dol)1. GDP-D-mannose + G00004 <=> GDP + G00005 (R06238, EC 2.4.1.257). Catalysed by alpha-1,3/alpha-1,6-mannosyltransferase: SNOG_14088.
(6) (GlcNAc)2 (Man)3 (PP-Dol)1 <=> (GlcNAc)2 (Man)4 (PP-Dol)1. G00005 + GDP-D-mannose <=> G10526 + GDP (R06127, EC 2.4.1.131). Catalysed by alpha-1,2-mannosyltransferase: SNOG_05402.
(7) (GlcNAc)2 (Man)4 (PP-Dol)1 <=> (GlcNAc)2 (Man)5 (PP-Dol)1. G10526 + GDP-D-mannose <=> G00006 + GDP (R06128, EC 2.4.1.131). Catalysed by alpha-1,2-mannosyltransferase: SNOG_05402.
(8) (GlcNAc)2 (Man)5 (PP-Dol)1 <=> (GlcNAc)2 (Man)6 (PP-Dol)1. Dolichyl phosphate D-mannose + G00006 <=> Dolichyl phosphate + G10595 (R06258, EC 2.4.1.258). Catalysed by alpha-1,3-mannosyltransferase: SNOG_16504 (SNOG_16505).
(9) (GlcNAc)2 (Man)6 (PP-Dol)1 <=> (GlcNAc)2 (Man)7 (PP-Dol)1. Dolichyl phosphate D-mannose + G10595 <=> Dolichyl phosphate + G10596 (R06259, EC 2.4.1.259). Catalysed by alpha-1,2-mannosyltransferase: SNOG_15888.
(10) (GlcNAc)2 (Man)7 (PP-Dol)1 <=> (GlcNAc)2 (Man)8 (PP-Dol)1. Dolichyl phosphate D-mannose + G10596 <=> Dolichyl phosphate + G10597 (R06260, EC 2.4.1.260). Catalysed by alpha-1,6-mannosyltransferase: SNOG_04448.
(11) (GlcNAc)2 (Man)8 (PP-Dol)1 <=> (GlcNAc)2 (Man)9 (PP-Dol)1. Dolichyl phosphate D-mannose + G10597 <=> Dolichyl phosphate + G00007 (R06261, EC 2.4.1.261). Catalysed by alpha-1,2-mannosyltransferase: SNOG_15888.
(12) From the substrate of step 1: Dolichyl phosphate <=> Dolichyl beta-D-glucosyl phosphate. UDP-glucose + Dolichyl phosphate <=> UDP + Dolichyl beta-D-glucosyl phosphate (R01005, EC 2.4.1.117). Catalysed by dolichyl-phosphate beta-glucosyltransferase: SNOG_13884.
(13) Dolichyl beta-D-glucosyl phosphate + (GlcNAc)2 (Man)9 (PP-Dol)1 <=> (Glc)1 (GlcNAc)2 (Man)9 (PP-Dol)1. Dolichyl D-glucosyl phosphate + G00007 <=> Dolichyl phosphate + G10598 (R06262, EC 2.4.1.267). Catalysed by alpha-1,3-glucosyltransferase: SNOG_15246.
(14) (Glc)1 (GlcNAc)2 (Man)9 (PP-Dol)1 <=> (Glc)2 (GlcNAc)2 (Man)9 (PP-Dol)1. Dolichyl D-glucosyl phosphate + G10598 <=> Dolichyl phosphate + G10599 (R06263, EC 2.4.1.265). Catalysed by alpha-1,3-glucosyltransferase: SNOG_13872.
(15) (Glc)2 (GlcNAc)2 (Man)9 (PP-Dol)1 <=> (Glc)3 (GlcNAc)2 (Man)9 (PP-Dol)1. Dolichyl D-glucosyl phosphate + G10599 <=> Dolichyl phosphate + G00008 (R06264, EC 2.4.1.256). Catalysed by alpha-1,2-glucosyltransferase: SNOG_04972.

[Citrate cycle (TCA cycle, Krebs cycle) (module M00009, complete in this genome)]
(1) Acetyl-CoA + Oxaloacetate <=> Citrate. Citrate + CoA <=> Acetyl-CoA + H2O + Oxaloacetate (R00351, EC 2.3.3.1, 2.3.3.5). Catalysed by citrate synthase: SNOG_01742, SNOG_07690.
(2) Citrate <=> Isocitrate. Citrate <=> cis-Aconitate + H2O (R01325, EC 4.2.1.3). Catalysed by aconitate hydratase: SNOG_12234. Then: Isocitrate <=> cis-Aconitate + H2O (R01900, EC 4.2.1.3). Catalysed by aconitate hydratase: SNOG_12234. Alternatively: Citrate <=> Isocitrate (R01324, EC 4.2.1.3). Catalysed by aconitate hydratase: SNOG_12234.
(3) Isocitrate <=> 2-Oxoglutarate. Isocitrate + NADP+ <=> Oxalosuccinate + NADPH + H+ (R01899, EC 1.1.1.42). Catalysed by isocitrate dehydrogenase: SNOG_01446. Then: Oxalosuccinate <=> 2-Oxoglutarate + CO2 (R00268, EC 1.1.1.42). Catalysed by isocitrate dehydrogenase: SNOG_01446. Alternatively: Isocitrate + NADP+ <=> 2-Oxoglutarate + CO2 + NADPH + H+ (R00267, EC 1.1.1.42). Catalysed by isocitrate dehydrogenase: SNOG_01446. Alternatively: Isocitrate + NAD+ <=> 2-Oxoglutarate + CO2 + NADH + H+ (R00709, EC 1.1.1.41). Catalysed by isocitrate dehydrogenase (NAD+): SNOG_03647, SNOG_06082.
(4) 2-Oxoglutarate + Enzyme N6-(lipoyl)lysine => [Dihydrolipoyllysine-residue succinyltransferase] S-succinyldihydrolipoyllysine. 2-Oxoglutarate + Thiamin diphosphate <=> 3-Carboxy-1-hydroxypropyl-ThPP + CO2 (R00621, EC 1.2.4.2). Catalysed by 2-oxoglutarate dehydrogenase E1 component: SNOG_14343. Then: 3-Carboxy-1-hydroxypropyl-ThPP + Enzyme N6-(lipoyl)lysine <=> [Dihydrolipoyllysine-residue succinyltransferase] S-succinyldihydrolipoyllysine + Thiamin diphosphate (R03316, EC 1.2.4.2). Catalysed by 2-oxoglutarate dehydrogenase E1 component: SNOG_14343. Alternatively: 2-Oxoglutarate + Enzyme N6-(lipoyl)lysine <=> [Dihydrolipoyllysine-residue succinyltransferase] S-succinyldihydrolipoyllysine + CO2 (R01700, EC 1.2.4.2). Catalysed by 2-oxoglutarate dehydrogenase E1 component: SNOG_14343.
(5) [Dihydrolipoyllysine-residue succinyltransferase] S-succinyldihydrolipoyllysine => Succinyl-CoA + Enzyme N6-(dihydrolipoyl)lysine. Succinyl-CoA + Enzyme N6-(dihydrolipoyl)lysine <=> CoA + [Dihydrolipoyllysine-residue succinyltransferase] S-succinyldihydrolipoyllysine (R02570, EC 2.3.1.61). Catalysed by 2-oxoglutarate dehydrogenase E2 component (dihydrolipoamide succinyltransferase): SNOG_14609.
(6) Enzyme N6-(dihydrolipoyl)lysine <=> Enzyme N6-(lipoyl)lysine. Enzyme N6-(dihydrolipoyl)lysine + NAD+ <=> Enzyme N6-(lipoyl)lysine + NADH + H+ (R07618, EC 1.8.1.4). Catalysed by dihydrolipoyl dehydrogenase: SNOG_02707.
(7) Succinyl-CoA <=> Succinate. GTP + Succinate + CoA <=> GDP + Orthophosphate + Succinyl-CoA (R00432, EC 6.2.1.4). Catalysed by succinyl-CoA synthetase alpha subunit: SNOG_08494, SNOG_15384; succinyl-CoA synthetase beta subunit: SNOG_07991. Alternatively: ITP + Succinate + CoA <=> IDP + Orthophosphate + Succinyl-CoA (R00727, EC 6.2.1.4). Catalysed by succinyl-CoA synthetase alpha subunit: SNOG_08494, SNOG_15384; succinyl-CoA synthetase beta subunit: SNOG_07991.
(8) Succinate <=> Fumarate. Quinone + Succinate <=> Hydroquinone + Fumarate (R02164, EC 1.3.5.1). Catalysed by succinate dehydrogenase (ubiquinone) flavoprotein subunit: SNOG_07394 (SNOG_07395), SNOG_16546 (SNOG_16547); succinate dehydrogenase (ubiquinone) iron-sulfur subunit: SNOG_03351; succinate dehydrogenase (ubiquinone) cytochrome b560 subunit: SNOG_11157; succinate dehydrogenase (ubiquinone) membrane anchor subunit: SNOG_11620.
(9) Fumarate <=> (S)-Malate. (S)-Malate <=> Fumarate + H2O (R01082, EC 4.2.1.2). Catalysed by fumarate hydratase, class II: SNOG_07423.
(10) (S)-Malate <=> Oxaloacetate. (S)-Malate + NAD+ <=> Oxaloacetate + NADH + H+ (R00342, EC 1.1.1.37). Catalysed by malate dehydrogenase: SNOG_05974, SNOG_09027.

[Pentose phosphate pathway (Pentose phosphate cycle) (module M00004, complete in this genome)]
(1) beta-D-Glucose 6-phosphate <=> D-Glucono-1,5-lactone 6-phosphate. beta-D-Glucose 6-phosphate + NADP+ <=> D-Glucono-1,5-lactone 6-phosphate + NADPH + H+ (R02736, EC 1.1.1.363, 1.1.1.49). Catalysed by glucose-6-phosphate 1-dehydrogenase: SNOG_09416. Alternatively: beta-D-Glucose 6-phosphate + NAD+ <=> D-Glucono-1,5-lactone 6-phosphate + NADH + H+ (R10907, EC 1.1.1.363). Catalysed by glucose-6-phosphate 1-dehydrogenase: SNOG_09416.
(2) D-Glucono-1,5-lactone 6-phosphate <=> 6-Phospho-D-gluconate. D-Glucono-1,5-lactone 6-phosphate + H2O <=> 6-Phospho-D-gluconate (R02035, EC 3.1.1.31). Catalysed by 6-phosphogluconolactonase: SNOG_00901.
(3) 6-Phospho-D-gluconate <=> D-Ribulose 5-phosphate. 6-Phospho-D-gluconate + NADP+ <=> D-Ribulose 5-phosphate + CO2 + NADPH + H+ (R01528, EC 1.1.1.44). Catalysed by 6-phosphogluconate dehydrogenase: SNOG_00430, SNOG_15879. Alternatively: 6-Phospho-D-gluconate + NAD+ <=> D-Ribulose 5-phosphate + CO2 + NADH + H+ (R10221, EC 1.1.1.343). Catalysed by 6-phosphogluconate dehydrogenase: SNOG_00430, SNOG_15879.
(4) D-Ribulose 5-phosphate <=> D-Xylulose 5-phosphate (R01529, EC 5.1.3.1). Catalysed by ribulose-phosphate 3-epimerase: SNOG_15151.
(5) From the product of step 3: D-Ribulose 5-phosphate <=> D-Ribose 5-phosphate. D-Ribose 5-phosphate <=> D-Ribulose 5-phosphate (R01056, EC 5.3.1.6). Catalysed by ribose 5-phosphate isomerase A: SNOG_08729; ribose 5-phosphate isomerase B: SNOG_12759 (SNOG_12760).
(6) D-Ribose 5-phosphate + D-Xylulose 5-phosphate <=> Sedoheptulose 7-phosphate + D-Glyceraldehyde 3-phosphate. Sedoheptulose 7-phosphate + D-Glyceraldehyde 3-phosphate <=> D-Ribose 5-phosphate + D-Xylulose 5-phosphate (R01641, EC 2.2.1.1). Catalysed by transketolase: SNOG_10083.
(7) Sedoheptulose 7-phosphate + D-Glyceraldehyde 3-phosphate <=> D-Erythrose 4-phosphate + D-Fructose 6-phosphate (R08575, EC 2.2.1.2). Catalysed by transaldolase: SNOG_09682.
(8) D-Erythrose 4-phosphate + D-Xylulose 5-phosphate <=> D-Fructose 6-phosphate + D-Glyceraldehyde 3-phosphate. D-Fructose 6-phosphate + D-Glyceraldehyde 3-phosphate <=> D-Erythrose 4-phosphate + D-Xylulose 5-phosphate (R01067, EC 2.2.1.1). Catalysed by transketolase: SNOG_10083.
(9) D-Fructose 6-phosphate <=> alpha-D-Glucose 6-phosphate. alpha-D-Glucose 6-phosphate <=> D-Fructose 6-phosphate (R13199, EC 5.3.1.9). Catalysed by glucose-6-phosphate isomerase: SNOG_13608.
(10) alpha-D-Glucose 6-phosphate <=> beta-D-Glucose 6-phosphate (R02739, EC 5.1.3.15, 5.3.1.9). Catalysed by glucose-6-phosphate 1-epimerase: SNOG_06636; glucose-6-phosphate isomerase: SNOG_13608.

[Valine/isoleucine biosynthesis, pyruvate => valine / 2-oxobutanoate => isoleucine (module M00019, complete in this genome)]
(1) Pyruvate <=> (S)-2-Acetolactate. (S)-2-Acetolactate + CO2 <=> 2 Pyruvate (R00226, EC 2.2.1.6). Catalysed by acetolactate synthase I/II/III large subunit: SNOG_08152; acetolactate synthase I/III small subunit: SNOG_05203.
(2) (S)-2-Acetolactate <=> 3-Hydroxy-3-methyl-2-oxobutanoic acid (R05071, EC 1.1.1.86). Catalysed by ketol-acid reductoisomerase: SNOG_06575.
(3) 3-Hydroxy-3-methyl-2-oxobutanoic acid => (R)-2,3-Dihydroxy-3-methylbutanoate. (R)-2,3-Dihydroxy-3-methylbutanoate + NADP+ <=> 3-Hydroxy-3-methyl-2-oxobutanoic acid + NADPH + H+ (R04440, EC 1.1.1.86). Catalysed by ketol-acid reductoisomerase: SNOG_06575.
* Alternative to steps 2-3: (S)-2-Acetolactate => (R)-2,3-Dihydroxy-3-methylbutanoate. (R)-2,3-Dihydroxy-3-methylbutanoate + NADP+ <=> (S)-2-Acetolactate + NADPH + H+ (R04439, EC 1.1.1.86). Catalysed by ketol-acid reductoisomerase: SNOG_06575.
(4) (R)-2,3-Dihydroxy-3-methylbutanoate <=> 3-Methyl-2-oxobutanoic acid. (R)-2,3-Dihydroxy-3-methylbutanoate <=> 3-Methyl-2-oxobutanoic acid + H2O (R04441, EC 4.2.1.9). Catalysed by dihydroxy-acid dehydratase: SNOG_00551, SNOG_12884.
(5) 3-Methyl-2-oxobutanoic acid <=> L-Valine. L-Valine + 2-Oxoglutarate <=> 3-Methyl-2-oxobutanoic acid + L-Glutamate (R01214, EC 2.6.1.42). Catalysed by branched-chain amino acid aminotransferase: SNOG_01109, SNOG_03655, SNOG_05108, SNOG_06787, SNOG_09093.
(6) New starting compound: 2-Oxobutanoate <=> (S)-2-Aceto-2-hydroxybutanoate. Pyruvate + 2-Oxobutanoate <=> (S)-2-Aceto-2-hydroxybutanoate + CO2 (R08648, EC 2.2.1.6). Catalysed by acetolactate synthase I/II/III large subunit: SNOG_08152; acetolactate synthase I/III small subunit: SNOG_05203.
(7) (S)-2-Aceto-2-hydroxybutanoate <=> (R)-3-Hydroxy-3-methyl-2-oxopentanoate (R05069, EC 1.1.1.86). Catalysed by ketol-acid reductoisomerase: SNOG_06575.
(8) (R)-3-Hydroxy-3-methyl-2-oxopentanoate => (R)-2,3-Dihydroxy-3-methylpentanoate. (R)-2,3-Dihydroxy-3-methylpentanoate + NADP+ <=> (R)-3-Hydroxy-3-methyl-2-oxopentanoate + NADPH + H+ (R05068, EC 1.1.1.86). Catalysed by ketol-acid reductoisomerase: SNOG_06575.
(9) (R)-2,3-Dihydroxy-3-methylpentanoate <=> (S)-3-Methyl-2-oxopentanoic acid. (R)-2,3-Dihydroxy-3-methylpentanoate <=> (S)-3-Methyl-2-oxopentanoic acid + H2O (R05070, EC 4.2.1.9). Catalysed by dihydroxy-acid dehydratase: SNOG_00551, SNOG_12884.
(10) (S)-3-Methyl-2-oxopentanoic acid <=> L-Isoleucine. L-Isoleucine + 2-Oxoglutarate <=> (S)-3-Methyl-2-oxopentanoic acid + L-Glutamate (R02199, EC 2.6.1.42). Catalysed by branched-chain amino acid aminotransferase: SNOG_01109, SNOG_03655, SNOG_05108, SNOG_06787, SNOG_09093.

[Histidine biosynthesis, PRPP => histidine (module M00026, complete in this genome)]
(1) 5-Phospho-alpha-D-ribose 1-diphosphate <=> 1-(5-Phospho-D-ribosyl)-ATP. 1-(5-Phospho-D-ribosyl)-ATP + Diphosphate <=> ATP + 5-Phospho-alpha-D-ribose 1-diphosphate (R01071, EC 2.4.2.17). Catalysed by ATP phosphoribosyltransferase: SNOG_03888.
(2) 1-(5-Phospho-D-ribosyl)-ATP <=> Phosphoribosyl-AMP. 1-(5-Phospho-D-ribosyl)-ATP + H2O <=> Phosphoribosyl-AMP + Diphosphate (R04035, EC 3.6.1.31). Catalysed by phosphoribosyl-ATP pyrophosphohydrolase / phosphoribosyl-AMP cyclohydrolase / histidinol dehydrogenase: SNOG_11402.
(3) Phosphoribosyl-AMP <=> 5-(5-Phospho-D-ribosylaminoformimino)-1-(5-phosphoribosyl)-imidazole-4-carboxamide. Phosphoribosyl-AMP + H2O <=> 5-(5-Phospho-D-ribosylaminoformimino)-1-(5-phosphoribosyl)-imidazole-4-carboxamide (R04037, EC 3.5.4.19). Catalysed by phosphoribosyl-ATP pyrophosphohydrolase / phosphoribosyl-AMP cyclohydrolase / histidinol dehydrogenase: SNOG_11402.
(4) 5-(5-Phospho-D-ribosylaminoformimino)-1-(5-phosphoribosyl)-imidazole-4-carboxamide <=> N-(5'-Phospho-D-1'-ribulosylformimino)-5-amino-1-(5''-phospho-D-ribosyl)-4-imidazolecarboxamide (R04640, EC 5.3.1.16). Catalysed by phosphoribosylformimino-5-aminoimidazole carboxamide ribotide isomerase: SNOG_16442.
(5) N-(5'-Phospho-D-1'-ribulosylformimino)-5-amino-1-(5''-phospho-D-ribosyl)-4-imidazolecarboxamide <=> D-erythro-1-(Imidazol-4-yl)glycerol 3-phosphate. N-(5'-Phospho-D-1'-ribulosylformimino)-5-amino-1-(5''-phospho-D-ribosyl)-4-imidazolecarboxamide + L-Glutamine <=> D-erythro-1-(Imidazol-4-yl)glycerol 3-phosphate + 1-(5'-Phosphoribosyl)-5-amino-4-imidazolecarboxamide + L-Glutamate (R04558, EC 4.3.2.10). Catalysed by imidazole glycerol-phosphate synthase: SNOG_15843.
(6) D-erythro-1-(Imidazol-4-yl)glycerol 3-phosphate <=> 3-(Imidazol-4-yl)-2-oxopropyl phosphate. D-erythro-1-(Imidazol-4-yl)glycerol 3-phosphate <=> 3-(Imidazol-4-yl)-2-oxopropyl phosphate + H2O (R03457, EC 4.2.1.19). Catalysed by imidazoleglycerol-phosphate dehydratase: SNOG_09369.
(7) 3-(Imidazol-4-yl)-2-oxopropyl phosphate <=> L-Histidinol phosphate. L-Histidinol phosphate + 2-Oxoglutarate <=> 3-(Imidazol-4-yl)-2-oxopropyl phosphate + L-Glutamate (R03243, EC 2.6.1.9). Catalysed by histidinol-phosphate aminotransferase: SNOG_06144 (SNOG_06145).
(8) L-Histidinol phosphate <=> L-Histidinol. L-Histidinol phosphate + H2O <=> L-Histidinol + Orthophosphate (R03013, EC 3.1.3.15). Catalysed by histidinol-phosphatase (PHP family): SNOG_12674.
(9) L-Histidinol <=> L-Histidinal. L-Histidinol + NAD+ <=> L-Histidinal + NADH + H+ (R03012, EC 1.1.1.23). Catalysed by phosphoribosyl-ATP pyrophosphohydrolase / phosphoribosyl-AMP cyclohydrolase / histidinol dehydrogenase: SNOG_11402.
(10) L-Histidinal <=> L-Histidine. L-Histidinal + H2O + NAD+ <=> L-Histidine + NADH + H+ (R01163, EC 1.1.1.23). Catalysed by phosphoribosyl-ATP pyrophosphohydrolase / phosphoribosyl-AMP cyclohydrolase / histidinol dehydrogenase: SNOG_11402.

[Lysine biosynthesis, AAA pathway, 2-oxoglutarate => 2-aminoadipate => lysine (module M00030, complete in this genome)]
(1) 2-Oxoglutarate + Acetyl-CoA <=> (R)-2-Hydroxybutane-1,2,4-tricarboxylate. Acetyl-CoA + H2O + 2-Oxoglutarate <=> (R)-2-Hydroxybutane-1,2,4-tricarboxylate + CoA (R00271, EC 2.3.3.14). Catalysed by homocitrate synthase: SNOG_08956.
(2) (R)-2-Hydroxybutane-1,2,4-tricarboxylate <=> (Z)-But-1-ene-1,2,4-tricarboxylate. (R)-2-Hydroxybutane-1,2,4-tricarboxylate <=> (Z)-But-1-ene-1,2,4-tricarboxylate + H2O (R03444, EC 4.2.1.-). Catalysed by homoaconitase: SNOG_05358.
(3) (Z)-But-1-ene-1,2,4-tricarboxylate <=> Homoisocitrate. Homoisocitrate <=> (Z)-But-1-ene-1,2,4-tricarboxylate + H2O (R04371, EC 4.2.1.36). Catalysed by homoaconitate hydratase: SNOG_01129, SNOG_01130), SNOG_01129 SNOG_01130 (SNOG_01131).
(4) Homoisocitrate <=> 2-Oxoadipate. Homoisocitrate + NAD+ <=> 2-Oxoadipate + CO2 + NADH + H+ (R01934, EC 1.1.1.87). Catalysed by homoisocitrate dehydrogenase: SNOG_01047.
(5) 2-Oxoadipate <=> L-2-Aminoadipate. L-2-Aminoadipate + 2-Oxoglutarate <=> 2-Oxoadipate + L-Glutamate (R01939, EC 2.6.1.39). Catalysed by aromatic amino acid aminotransferase I / 2-aminoadipate transaminase: SNOG_04259.
(6) L-2-Aminoadipate <=> L-2-Aminoadipate adenylate. L-2-Aminoadipate + ATP <=> L-2-Aminoadipate adenylate + Diphosphate (R03098, EC 1.2.1.95). Catalysed by L-2-aminoadipate reductase: SNOG_07784.
(7) L-2-Aminoadipate adenylate <=> alpha-Aminoadipoyl-S-acyl enzyme. L-2-Aminoadipate adenylate + Holo-Lys2 <=> alpha-Aminoadipoyl-S-acyl enzyme + AMP (R04863, EC 1.2.1.95). Catalysed by L-2-aminoadipate reductase: SNOG_07784.
(8) alpha-Aminoadipoyl-S-acyl enzyme <=> L-2-Aminoadipate 6-semialdehyde. alpha-Aminoadipoyl-S-acyl enzyme + NADPH + H+ <=> L-2-Aminoadipate 6-semialdehyde + Holo-Lys2 + NADP+ (R04390, EC 1.2.1.95). Catalysed by L-2-aminoadipate reductase: SNOG_07784.
(9) L-2-Aminoadipate 6-semialdehyde <=> N6-(L-1,3-Dicarboxypropyl)-L-lysine. N6-(L-1,3-Dicarboxypropyl)-L-lysine + NADP+ + H2O <=> L-Glutamate + L-2-Aminoadipate 6-semialdehyde + NADPH + H+ (R02315, EC 1.5.1.10). Catalysed by saccharopine dehydrogenase (NADP+, L-glutamate forming): SNOG_09324.
(10) N6-(L-1,3-Dicarboxypropyl)-L-lysine <=> L-Lysine. N6-(L-1,3-Dicarboxypropyl)-L-lysine + NAD+ + H2O <=> L-Lysine + 2-Oxoglutarate + NADH + H+ (R00715, EC 1.5.1.7). Catalysed by saccharopine dehydrogenase (NAD+, L-lysine forming): SNOG_13323.

[Glycolysis (Embden-Meyerhof pathway), glucose => pyruvate (module M00001, complete in this genome)]
(1) alpha-D-Glucose <=> alpha-D-Glucose 6-phosphate. ATP + alpha-D-Glucose <=> ADP + alpha-D-Glucose 6-phosphate (R01786, EC 2.7.1.1). Catalysed by hexokinase: SNOG_02549, SNOG_09534, SNOG_10832, SNOG_15620.
(2) alpha-D-Glucose 6-phosphate <=> D-Fructose 6-phosphate. Reaction R13199 (SNOG_13608), as in step 9 of module M00004.
(3) D-Fructose 6-phosphate <=> D-Fructose 1,6-bisphosphate. ATP + D-Fructose 6-phosphate <=> ADP + D-Fructose 1,6-bisphosphate (R00756, EC 2.7.1.11). Catalysed by 6-phosphofructokinase 1: SNOG_02539.
(4) D-Fructose 1,6-bisphosphate <=> Glycerone phosphate + D-Glyceraldehyde 3-phosphate (R01068, EC 4.1.2.13). Catalysed by fructose-bisphosphate aldolase, class II: SNOG_00832, SNOG_08226, SNOG_13232.
(5) Glycerone phosphate <=> D-Glyceraldehyde 3-phosphate. D-Glyceraldehyde 3-phosphate <=> Glycerone phosphate (R01015, EC 5.3.1.1). Catalysed by triosephosphate isomerase (TIM): SNOG_12689, SNOG_15994.
(6) D-Glyceraldehyde 3-phosphate <=> 3-Phospho-D-glyceroyl phosphate. D-Glyceraldehyde 3-phosphate + Orthophosphate + NAD+ <=> 3-Phospho-D-glyceroyl phosphate + NADH + H+ (R01061, EC 1.2.1.12). Catalysed by glyceraldehyde 3-phosphate dehydrogenase (phosphorylating): SNOG_01278.
(7) 3-Phospho-D-glyceroyl phosphate <=> 3-Phospho-D-glycerate. ATP + 3-Phospho-D-glycerate <=> ADP + 3-Phospho-D-glyceroyl phosphate (R01512, EC 2.7.2.3). Catalysed by phosphoglycerate kinase: SNOG_07136.
(8) 3-Phospho-D-glycerate <=> 2-Phospho-D-glycerate. 2-Phospho-D-glycerate <=> 3-Phospho-D-glycerate (R01518, EC 5.4.2.12). Catalysed by 2,3-bisphosphoglycerate-independent phosphoglycerate mutase: SNOG_15777.
(9) 2-Phospho-D-glycerate <=> Phosphoenolpyruvate. 2-Phospho-D-glycerate <=> Phosphoenolpyruvate + H2O (R00658, EC 4.2.1.11). Catalysed by enolase 1/2/3: SNOG_03571.
(10) Phosphoenolpyruvate <=> Pyruvate. ATP + Pyruvate <=> ADP + Phosphoenolpyruvate (R00200, EC 2.7.1.40). Catalysed by pyruvate kinase: SNOG_00819.
